cleanWorkspace (franciscozorrilla/Chalmers-iGEM2018): Biosynthesis of unsaturated fatty acids
Organism: an organism or community that the file does not name
79 reactions and 11 genes.

reaction | equation | compartment | EC | gene rule | PMID
r_0106: acetyl-CoA C-acyltransferase (octanoyl-CoA) | 3-oxodecanoyl-CoA + CoA -> acetyl-CoA + octanoyl-CoA | system | 2.3.1.16 | KQC43355.1 | -
r_0850: peroxisomal acyl-CoA thioesterase | H2O + octanoyl-CoA -> CoA + H+ + octanoate | system | 3.1.2.2 | KQC42956.1 | -
r_2238: acyl-CoA oxidase (octanoyl-CoA) | octanoyl-CoA + oxygen -> hydrogen peroxide + trans-oct-2-enoyl-CoA | system | 1.3.3.6 | KQC44054.1 | -
r_0107: acetyl-CoA C-acyltransferase (decanoyl-CoA) | 3-oxolauroyl-CoA + CoA -> acetyl-CoA + decanoyl-CoA | system | 2.3.1.16 | KQC43355.1 | -
r_0120: acyl-CoA oxidase (decanoyl-CoA) | decanoyl-CoA + oxygen -> hydrogen peroxide + trans-dec-2-enoyl-CoA | system | 1.3.3.6 | KQC44054.1 | -
r_0844: peroxisomal acyl-CoA thioesterase | decanoyl-CoA + H2O -> CoA + decanoate + H+ | system | 3.1.2.2 | KQC42956.1 | -
r_2145: 3-oxoacyl-ACP reductase (3-hydroxybutanoyl-ACP) | H+ + NADPH + acetoacetyl-ACP -> NADP(+) + 3-hydroxybutanoyl-ACP | system | 1.1.1.100 | KQC42680.1 | -
r_2146: 3-oxoacyl-ACP reductase (3-hydroxyhexanoyl-ACP) | H+ + NADPH + 3-oxo-hexanoyl-ACP -> NADP(+) + 3-hydroxyhexanoyl-ACP | system | 1.1.1.100 | KQC42680.1 | -
r_2147: 3-oxoacyl-ACP reductase (3-hydroxyoctanoyl-ACP) | H+ + NADPH + 3-oxo-octanoyl-ACP -> NADP(+) + 3-hydroxyoctanoyl-ACP | system | 1.1.1.100 | KQC42680.1 | -
r_2283: acetyl-CoA C-acyltransferase (acetyl-CoA) | acetoacetyl-CoA + CoA -> 2 acetyl-CoA | system | 2.3.1.16 | KQC43355.1 | -
r_2284: acetyl-CoA C-acyltransferase (butanoyl-CoA) | CoA + 3-oxohexanoyl-CoA -> acetyl-CoA + butanoyl-CoA | system | 2.3.1.16 | KQC43355.1 | -
r_2232: peroxisomal acyl-CoA thioesterase (4:0) | H2O + butanoyl-CoA -> CoA + H+ + butyrate | system | 3.1.2.2 | KQC42956.1 | -
r_2236: acyl-CoA oxidase (butanoyl-CoA) | oxygen + butanoyl-CoA -> hydrogen peroxide + but-2-enoyl-CoA | system | 1.3.3.6 | KQC44054.1 | -
r_2285: acetyl-CoA C-acyltransferase (hexanoyl-CoA) | CoA + 3-oxooctanoyl-CoA -> acetyl-CoA + hexanoyl-CoA | system | 2.3.1.16 | KQC43355.1 | -
r_2233: peroxisomal acyl-CoA thioesterase (6:0) | H2O + hexanoyl-CoA -> CoA + H+ + hexanoate | system | 3.1.2.2 | KQC42956.1 | -
r_2237: acyl-CoA oxidase (hexanoyl-CoA) | oxygen + hexanoyl-CoA -> hydrogen peroxide + trans-hex-2-enoyl-CoA | system | 1.3.3.6 | KQC44054.1 | -
r_2289: acetyl-CoA C-acyltransferase (cis-tetradec-7-enoyl-CoA) | CoA + 3-oxo-cis-hexadec-9-enoyl-CoA -> acetyl-CoA + cis-tetradec-7-enoyl-CoA | system | 2.3.1.16 | KQC43355.1 | -
r_2243: acyl-CoA oxidase (cis-tetradec-7-enoyl-CoA) | oxygen + cis-tetradec-7-enoyl-CoA -> hydrogen peroxide + trans-2,cis-7-tetradecadienoyl-CoA | system | 1.3.3.6 | KQC44054.1 | -
r_2290: acetyl-CoA C-acyltransferase (cis-dodec-5-enoyl-CoA) | CoA + 3-oxo-cis-tetradec-7-enoyl-CoA -> acetyl-CoA + cis-dodec-5-enoyl-CoA | system | 2.3.1.16 | KQC43355.1 | -
r_2244: acyl-CoA oxidase (cis-dodec-5-enoyl-CoA) | oxygen + cis-dodec-5-enoyl-CoA -> hydrogen peroxide + trans-2,cis-5-dodecadienoyl-CoA | system | 1.3.3.6 | KQC44054.1 | -
r_2291: acetyl-CoA C-acyltransferase (cis-dec-3-enoyl-CoA) | CoA + 3-oxo-cis-dodec-5-enoyl-CoA -> acetyl-CoA + cis-dec-3-enoyl-CoA | system | 2.3.1.16 | KQC43355.1 | -
r_2292: acetyl-CoA C-acyltransferase (cis-hexadec-7-enoyl-CoA) | CoA + 3-oxo-cis-octadec-9-enoyl-CoA -> acetyl-CoA + cis-hexadec-7-enoyl-CoA | system | 2.3.1.16 | KQC43355.1 | -
r_2246: acyl-CoA oxidase (cis-hexadec-7-enoyl-CoA) | oxygen + cis-hexadec-7-enoyl-CoA -> hydrogen peroxide + trans-2,cis-7-hexadecadienoyl-CoA | system | 1.3.3.6 | KQC44054.1 | -
r_2293: acetyl-CoA C-acyltransferase (cis-tetradec-5-enoyl-CoA) | CoA + 3-oxo-cis-hexadec-7-enoyl-CoA -> acetyl-CoA + cis-tetradec-5-enoyl-CoA | system | 2.3.1.16 | KQC43355.1 | -
r_2247: acyl-CoA oxidase (cis-tetradec-5-enoyl-CoA) | oxygen + cis-tetradec-5-enoyl-CoA -> hydrogen peroxide + trans-2,cis-5-tetradecadienoyl-CoA | system | 1.3.3.6 | KQC44054.1 | -
r_2294: acetyl-CoA C-acyltransferase (cis-dodec-3-enoyl-CoA) | CoA + 3-oxo-cis-tetradec-5-enoyl-CoA -> acetyl-CoA + cis-dodec-3-enoyl-CoA | system | 2.3.1.16 | KQC43355.1 | -
r_0100: acetyl-CoA C-acyltransferase (palmitoyl-CoA) | 3-oxooctadecanoyl-CoA + CoA -> acetyl-CoA + palmitoyl-CoA | system | 2.3.1.16 | KQC43355.1 | -
r_0123: acyl-CoA oxidase (hexadecanoyl-CoA) | oxygen + palmitoyl-CoA -> hexadec-2-enoyl-CoA + hydrogen peroxide | system | 1.3.3.6 | KQC44054.1 | -
r_0847: peroxisomal acyl-CoA thioesterase | H2O + palmitoyl-CoA -> CoA + H+ + palmitate | system | 3.1.2.2 | KQC42956.1 | -
r_2156: elongase II (3-oxooctadecanoyl-CoA) | H+ + malonyl-CoA + palmitoyl-CoA -> 3-oxooctadecanoyl-CoA + CO2 + CoA | system | 2.3.1.199 | KQC42449.1 or KQC43145.1 or KQC45241.1 | -
r_2163: B-ketoacyl-CoA reductase (3-hydroxyoctadecanoyl-CoA) | 3-oxooctadecanoyl-CoA + H+ + NADPH -> 3-hydroxyoctadecanoyl-CoA + NADP(+) | system | 1.1.1.330 | KQC45565.1 | -
r_2170: B-hydroxyacyl-CoA dehydratase (trans-octadec-2-enoyl-CoA) | 3-hydroxyoctadecanoyl-CoA <-> H2O + trans-octadec-2-enoyl-CoA | system | 4.2.1.134 | KQC43059.1 | -
r_2177: trans-2-enoyl-CoA reductase (n-C18:0CoA) | H+ + NADPH + trans-octadec-2-enoyl-CoA -> NADP(+) + stearoyl-CoA | system | 1.3.1.93 | KQC44979.1 | -
r_0124: acyl-CoA oxidase (octadecanoyl-CoA) | oxygen + stearoyl-CoA -> hydrogen peroxide + trans-octadec-2-enoyl-CoA | system | 1.3.3.6 | KQC44054.1 | -
r_0849: peroxisomal acyl-CoA thioesterase | H2O + stearoyl-CoA -> CoA + H+ + stearate | system | 3.1.2.2 | KQC42956.1 | -
r_2157: elongase II or III (3-oxoicosanoyl-CoA) | H+ + malonyl-CoA + stearoyl-CoA -> CO2 + CoA + 3-oxoicosanoyl-CoA | system | 2.3.1.199 | KQC42449.1 or KQC43145.1 or KQC45241.1 | -
r_2164: B-ketoacyl-CoA reductase (3-hydroxyicosanoyl-CoA) | H+ + NADPH + 3-oxoicosanoyl-CoA -> NADP(+) + 3-hydroxyicosanoyl-CoA | system | 1.1.1.330 | KQC45565.1 | -
r_2171: B-hydroxyacyl-CoA dehydratase (trans-icos-2-enoyl-CoA) | 3-hydroxyicosanoyl-CoA <-> H2O + trans-icos-2-enoyl-CoA | system | 4.2.1.134 | KQC43059.1 | -
r_2178: trans-2-enoyl-CoA reductase (n-C20:0CoA) | H+ + NADPH + trans-icos-2-enoyl-CoA -> NADP(+) + icosanoyl-CoA | system | 1.3.1.93 | KQC44979.1 | -
r_2158: elongase II or III (3-oxodocosanoyl-CoA) | H+ + malonyl-CoA + icosanoyl-CoA -> CO2 + CoA + 3-oxodocosanoyl-CoA | system | 2.3.1.199 | KQC42449.1 or KQC43145.1 or KQC45241.1 | -
r_2165: B-ketoacyl-CoA reductase (3-hydroxydocosanoyl-CoA) | H+ + NADPH + 3-oxodocosanoyl-CoA -> NADP(+) + 3-hydroxydocosanoyl-CoA | system | 1.1.1.330 | KQC45565.1 | -
r_2172: B-hydroxyacyl-CoA dehydratase (trans-docos-2-enoyl-CoA) | 3-hydroxydocosanoyl-CoA <-> H2O + trans-docos-2-enoyl-CoA | system | 4.2.1.134 | KQC43059.1 | -
r_2179: trans-2-enoyl-CoA reductase (n-C22:0CoA) | H+ + NADPH + trans-docos-2-enoyl-CoA -> NADP(+) + docosanoyl-CoA | system | 1.3.1.93 | KQC44979.1 | -
r_2159: elongase II or III (3-oxotetracosanoyl-CoA) | H+ + malonyl-CoA + docosanoyl-CoA -> CO2 + CoA + 3-oxotetracosanoyl-CoA | system | 2.3.1.199 | KQC42449.1 or KQC43145.1 or KQC45241.1 | -
r_2166: B-ketoacyl-CoA reductase (3-hydroxytetracosanoyl-CoA) | H+ + NADPH + 3-oxotetracosanoyl-CoA -> NADP(+) + 3-hydroxytetracosanoyl-CoA | system | 1.1.1.330 | KQC45565.1 | -
r_2173: B-hydroxyacyl-CoA dehydratase (trans-tetracos-2-enoyl-CoA) | 3-hydroxytetracosanoyl-CoA <-> H2O + trans-tetracos-2-enoyl-CoA | system | 4.2.1.134 | KQC43059.1 | -
r_2180: trans-2-enoyl-CoA reductase (n-C24:0CoA) | H+ + NADPH + trans-tetracos-2-enoyl-CoA -> NADP(+) + tetracosanoyl-CoA | system | 1.3.1.93 | KQC44979.1 | -
r_2160: elongase III (3-oxohexacosanoyl-CoA) | H+ + malonyl-CoA + tetracosanoyl-CoA -> 3-oxohexacosanoyl-CoA + CO2 + CoA | system | 2.3.1.199 | KQC42449.1 or KQC43145.1 or KQC45241.1 | -
r_0101: acetyl-CoA C-acyltransferase (tetracosanoyl-CoA) | 3-oxohexacosanoyl-CoA + CoA -> acetyl-CoA + tetracosanoyl-CoA | system | 2.3.1.16 | KQC43355.1 | -
r_2241: acyl-CoA oxidase (tetracosanoyl-CoA) | oxygen + tetracosanoyl-CoA -> hydrogen peroxide + trans-tetracos-2-enoyl-CoA | system | 1.3.3.6 | KQC44054.1 | -
r_2167: B-ketoacyl-CoA reductase ((S)-3-hydroxyhexacosanoyl-CoA) | 3-oxohexacosanoyl-CoA + H+ + NADPH -> (S)-3-hydroxyhexacosanoyl-CoA + NADP(+) | system | 1.1.1.330 | KQC45565.1 | -
r_2174: B-hydroxyacyl-CoA dehydratase (trans-hexacos-2-enoyl-CoA) | (S)-3-hydroxyhexacosanoyl-CoA <-> H2O + trans-hexacos-2-enoyl-CoA | system | 4.2.1.134 | KQC43059.1 | -
r_2181: trans-2-enoyl-CoA reductase (n-C26:0CoA) | H+ + NADPH + trans-hexacos-2-enoyl-CoA -> hexacosanoyl-CoA + NADP(+) | system | 1.3.1.93 | KQC44979.1 | -
r_0122: acyl-CoA oxidase (hexacosanoyl-CoA) | hexacosanoyl-CoA + oxygen -> hydrogen peroxide + trans-hexacos-2-enoyl-CoA | system | 1.3.3.6 | KQC44054.1 | -
r_2288: acetyl-CoA C-acyltransferase (docosanoyl-CoA) | CoA + 3-oxotetracosanoyl-CoA -> acetyl-CoA + docosanoyl-CoA | system | 2.3.1.16 | KQC43355.1 | -
r_2240: acyl-CoA oxidase (docosanoyl-CoA) | oxygen + docosanoyl-CoA -> hydrogen peroxide + trans-docos-2-enoyl-CoA | system | 1.3.3.6 | KQC44054.1 | -
r_2287: acetyl-CoA C-acyltransferase (icosanoyl-CoA) | CoA + 3-oxodocosanoyl-CoA -> acetyl-CoA + icosanoyl-CoA | system | 2.3.1.16 | KQC43355.1 | -
r_2239: acyl-CoA oxidase (icosanoyl-CoA) | oxygen + icosanoyl-CoA -> hydrogen peroxide + trans-icos-2-enoyl-CoA | system | 1.3.3.6 | KQC44054.1 | -
r_2286: acetyl-CoA C-acyltransferase (stearoyl-CoA) | CoA + 3-oxoicosanoyl-CoA -> acetyl-CoA + stearoyl-CoA | system | 2.3.1.16 | KQC43355.1 | -
r_2183: stearoyl-CoA desaturase (n-C18:0CoA -> n-C18:1CoA), ER membrane | H+ + NADH + oxygen + stearoyl-CoA -> 2 H2O + NAD + oleoyl-CoA | system | 1.14.19.1 | KQC43926.1 | -
r_2235: peroxisomal acyl-CoA thioesterase (18:1) | H2O + oleoyl-CoA -> CoA + H+ + oleate | system | 3.1.2.2 | KQC42956.1 | -
r_2245: acyl-CoA oxidase (oleoyl-CoA) | oleoyl-CoA + oxygen -> hydrogen peroxide + trans-2,cis-9-octadecadienoyl-CoA | system | 1.3.3.6 | KQC44054.1 | -
r_2182: palmitoyl-CoA desaturase (n-C16:0CoA -> n-C16:1CoA), ER membrane | H+ + NADH + oxygen + palmitoyl-CoA -> 2 H2O + NAD + palmitoleoyl-CoA(4-) | system | 1.14.19.1 | KQC43926.1 | -
r_2234: peroxisomal acyl-CoA thioesterase (16:1) | H2O + palmitoleoyl-CoA(4-) -> CoA + H+ + palmitoleate | system | 3.1.2.2 | KQC42956.1 | -
r_2242: acyl-CoA oxidase (palmitoleoyl-CoA) | oxygen + palmitoleoyl-CoA(4-) -> hydrogen peroxide + trans-2,cis-9-hexadecadienoyl-CoA | system | 1.3.3.6 | KQC44054.1 | -
r_0102: acetyl-CoA C-acyltransferase (myristoyl-CoA) | 3-oxopalmitoyl-CoA + CoA -> acetyl-CoA + myristoyl-CoA | system | 2.3.1.16 | KQC43355.1 | -
r_0125: acyl-CoA oxidase (tetradecanoyl-CoA) | myristoyl-CoA + oxygen -> hydrogen peroxide + trans-tetradec-2-enoyl-CoA | system | 1.3.3.6 | KQC44054.1 | -
r_2168: B-hydroxyacyl-CoA dehydratase (trans-tetradec-2-enoyl-CoA) | (S)-3-hydroxytetradecanoyl-CoA <-> H2O + trans-tetradec-2-enoyl-CoA | system | 4.2.1.134 | KQC43059.1 | -
r_2175: trans-2-enoyl-CoA reductase (n-C14:0CoA) | H+ + NADPH + trans-tetradec-2-enoyl-CoA -> myristoyl-CoA + NADP(+) | system | 1.3.1.93 | KQC44979.1 | -
r_0848: peroxisomal acyl-CoA thioesterase | H2O + myristoyl-CoA -> CoA + H+ + myristate | system | 3.1.2.2 | KQC42956.1 | -
r_2155: elongase I (3-oxopalmitoyl-CoA) | H+ + malonyl-CoA + myristoyl-CoA -> 3-oxopalmitoyl-CoA + CO2 + CoA | system | 2.3.1.199 | KQC42449.1 or KQC43145.1 or KQC45241.1 | -
r_2162: B-ketoacyl-CoA reductase ((S)-3-hydroxypalmitoyl-CoA) | 3-oxopalmitoyl-CoA + H+ + NADPH -> (S)-3-hydroxypalmitoyl-CoA + NADP(+) | system | 1.1.1.330 | KQC45565.1 | -
r_2169: B-hydroxyacyl-CoA dehydratase (trans-hexadec-2-enoyl-CoA) | (S)-3-hydroxypalmitoyl-CoA <-> H2O + trans-hexadec-2-enoyl-CoA | system | 4.2.1.134 | KQC43059.1 | -
r_2176: trans-2-enoyl-CoA reductase (n-C16:0CoA) | H+ + NADPH + trans-hexadec-2-enoyl-CoA -> NADP(+) + palmitoyl-CoA | system | 1.3.1.93 | KQC44979.1 | -
r_0105: acetyl-CoA C-acyltransferase (lauroyl-CoA) | 3-oxotetradecanoyl-CoA + CoA -> acetyl-CoA + lauroyl-CoA | system | 2.3.1.16 | KQC43355.1 | -
r_0121: acyl-CoA oxidase (dodecanoyl-CoA) | lauroyl-CoA + oxygen -> hydrogen peroxide + trans-dodec-2-enoyl-CoA | system | 1.3.3.6 | KQC44054.1 | -
r_0845: peroxisomal acyl-CoA thioesterase | H2O + lauroyl-CoA -> CoA + H+ + laurate | system | 3.1.2.2 | KQC42956.1 | -
r_2154: elongase I (3-oxotetradecanoyl-CoA) | H+ + lauroyl-CoA + malonyl-CoA -> 3-oxotetradecanoyl-CoA + CO2 + CoA | system | 2.3.1.199 | KQC42449.1 or KQC43145.1 or KQC45241.1 | -
r_2161: B-ketoacyl-CoA reductase ((S)-3-hydroxytetradecanoyl-CoA) | 3-oxotetradecanoyl-CoA + H+ + NADPH -> (S)-3-hydroxytetradecanoyl-CoA + NADP(+) | system | 1.1.1.330 | KQC45565.1 | -

Genes: KQC43355.1, KQC44054.1, KQC42956.1, KQC42680.1, KQC42449.1, KQC43145.1, KQC45241.1, KQC45565.1, KQC43059.1, KQC44979.1, KQC43926.1